One subsystem of Path2Models BMID000000141734, a genome-scale metabolic model of Odoribacter splanchnicus (strain ATCC 29572 / DSM 20712 / JCM 15291 / NCTC 10825 / 1651/6): 43 reactions and 69 genes.
The model assigns no subsystems; reactions are grouped by the KEGG pathway of their KEGG reaction, so a group may be only a fragment of its pathway. Arrows are two-way because the pipeline did not curate directions.

1. UDP-glucose 4-epimerase, EC 5.1.3.2
   UDP-D-glucose(2-) <=> UDP-alpha-D-galactose  (intracellular)
   Genes: Odosp_3132 or MetaCyc_GI68_3081_MONOMER or MetaCyc_GI68_3189_MONOMER or MetaCyc_GI68_3629_MONOMER

2. UDP-glucose:alpha-D-galactose-1-phosphate uridylyltransferase, EC 2.7.7.12
   alpha-D-galactose 1-phosphate(2-) + UDP-D-glucose(2-) <=> alpha-D-glucose 1-phosphate(2-) + UDP-alpha-D-galactose  (intracellular)

3. alpha-D-Glucose 1-phosphate 1,6-phosphomutase, EC 5.4.2.10, 5.4.2.2, 5.4.2.5, 5.4.2.6, 5.4.2.8
   alpha-D-glucose 6-phosphate(2-) <=> alpha-D-glucose 1-phosphate(2-)  (intracellular)
   Genes: MetaCyc_GI68_1948_MONOMER

4. ATP:D-galactose 1-phosphotransferase, EC 2.7.1.6
   H(+) + alpha-D-galactose 1-phosphate(2-) + ADP <=> ATP + D-galactopyranose  (intracellular)
   Genes: Odosp_0031 or Odosp_2086

5. UDP-glucuronate 4-epimerase, EC 5.1.3.6
   UDP-alpha-D-galacturonate <=> UDP-alpha-D-glucuronate(3-)  (intracellular)
   Genes: Odosp_0133 or MetaCyc_GI68_134_MONOMER or MetaCyc_GI68_326_MONOMER

6. UDP-glucose:NAD+ 6-oxidoreductase, EC 1.1.1.22
   H2O + UDP-D-glucose(2-) + 2 NAD(+) <=> 3 H(+) + 2 NADH(2-) + UDP-alpha-D-glucuronate(3-)  (intracellular)
   Genes: Odosp_0134 or Odosp_0964 or Odosp_1408 or MetaCyc_GI68_135_MONOMER or MetaCyc_GI68_965_MONOMER or MetaCyc_GI68_971_MONOMER or MetaCyc_GI68_1424_MONOMER or MetaCyc_GI68_2546_MONOMER or MetaCyc_GI68_3079_MONOMER

7. UDP-N-acetyl-D-mannosamine:NAD+ 1-oxidoreductase, EC 1.1.1.336
   H2O + 2 NAD(+) + UDP-N-acetyl-alpha-D-mannosamine <=> 3 H(+) + 2 NADH(2-) + UDP-N-acetyl-alpha-D-mannosaminouronate  (intracellular)
   Genes: Odosp_3023

8. UDP-N-acetylmuramate:NADP+ oxidoreductase, EC 1.1.1.158
   H(+) + NADH(2-) + UDP-N-acetyl-3-O-(1-carboxylatovinyl)-alpha-D-glucosamine <=> UDP-N-acetyl-alpha-D-muramate + NAD(+)  (intracellular)
   Genes: Odosp_3524

9. R06894, EC 1.1.1.-
   H2O + 2 NAD(+) + UDP-N-acetyl-alpha-D-galactosamine <=> 2 H(+) + H(+) + 2 NADH(2-) + UDP-N-2-acetamido-2-deoxy-alpha-D-glucuronate  (intracellular)
   Genes: Odosp_0958 or Odosp_3555

10. UDP-N-acetyl-2-amino-2-deoxy-alpha-D-glucuronate:NAD+ 3-oxidoreductase, EC 1.1.1.-, 1.1.1.335
   H(+) + NADH(2-) + UDP-2-acetamido-2-deoxy-alpha-D-ribo-hex-3-uluronate <=> UDP-N-2-acetamido-2-deoxy-alpha-D-glucuronate + NAD(+)  (intracellular)
   Genes: Odosp_0961

11. UDP-N-acetylmuramate:NADP+ oxidoreductase, EC 1.1.1.158
   H(+) + UDP-N-acetyl-3-O-(1-carboxylatovinyl)-alpha-D-glucosamine + NADPH <=> NADP(+) + UDP-N-acetyl-alpha-D-muramate  (intracellular)
   Genes: Odosp_3524 or MetaCyc_GI68_3598_MONOMER

12. UDP-N-acetyl-D-glucosamine 2-epimerase, EC 3.2.1.-, 3.2.1.183, 5.1.3.14
   H2O + UDP-N-acetyl-alpha-D-glucosamine(2-) <=> H(+) + UDP + N-acetyl-alpha-D-mannosamine  (intracellular)
   Genes: Odosp_2499 or Odosp_3024

13. phosphoenolpyruvate:N-acetyl-D-mannosamine C-(1-carboxyvinyl)transferase (phosphate-hydrolysing, 2-carboxy-2-oxoethyl-forming), EC 2.5.1.56, 4.1.3.19
   H2O + N-acetyl-alpha-D-mannosamine + phosphoenolpyruvate <=> N-acetylneuraminate + phosphate  (intracellular)
   Genes: Odosp_0125

14. CTP:N-acetylneuraminate cytidylyltransferase, EC 2.7.7.43
   H(+) + diphosphate(3-) + CMP-N-acetyl-beta-neuraminate <=> N-acetylneuraminate + CTP(3-)  (intracellular)
   Genes: Odosp_0121

15. CTP:N-glycoloylneuraminate cytidylyltransferase, EC 2.7.7.43
   H(+) + diphosphate(3-) + CMP-N-glycoloyl-beta-neuraminate(2-) <=> N-glycoloylneuraminate + CTP(3-)  (intracellular)
   Genes: Odosp_0121

16. CTP:pseudaminate cytidylyltransferase, EC 2.7.7.81, 2.7.7.-
   H(+) + diphosphate(3-) + CMP-pseudaminate <=> pseudaminate + CTP(3-)  (intracellular)
   Genes: MetaCyc_GI68_122_MONOMER

17. phosphoenolpyruvate:2,4-bis(acetylamino)-2,4,6-trideoxy-beta-L-altropyranose transferase (phosphate-hydrolysing, 2,7-acetylamino-transfering, 2-carboxy-2-oxoethyl-forming), EC 2.5.1.97
   H2O + 2,4-diacetamido-2,4,6-trideoxy-beta-L-altrose + phosphoenolpyruvate <=> pseudaminate + phosphate  (intracellular)
   Genes: MetaCyc_GI68_126_MONOMER

18. UDP-N-acetyl-D-glucosamine 2-epimerase, EC 5.1.3.14
   UDP-N-acetyl-alpha-D-glucosamine(2-) <=> UDP-N-acetyl-alpha-D-mannosamine  (intracellular)
   Genes: Odosp_2499 or Odosp_3024 or MetaCyc_GI68_949_MONOMER or MetaCyc_GI68_2547_MONOMER or MetaCyc_GI68_3080_MONOMER

19. UDP-N-acetyl-D-glucosamine 4-epimerase, EC 5.1.3.2, 5.1.3.7
   UDP-N-acetyl-alpha-D-glucosamine(2-) <=> UDP-N-acetyl-alpha-D-galactosamine  (intracellular)
   Genes: Odosp_3554

20. Phosphoenolpyruvate:UDP-N-acetyl-D-glucosamine 1-carboxyvinyl-transferase, EC 2.5.1.7
   UDP-N-acetyl-alpha-D-glucosamine(2-) + phosphoenolpyruvate <=> UDP-N-acetyl-3-O-(1-carboxylatovinyl)-alpha-D-glucosamine + phosphate  (intracellular)
   Genes: Odosp_3104 or MetaCyc_GI68_3160_MONOMER

21. chitobiose N-acetylglucosaminohydrolase, EC 3.2.1.52
   N,N'-diacetylchitobiose + H2O <=> 2 N-acetyl-D-glucosamine  (intracellular)
   Genes: Odosp_0251 or Odosp_0352 or Odosp_2446 or Odosp_2447 or MetaCyc_GI68_355_MONOMER or MetaCyc_GI68_2494_MONOMER or MetaCyc_GI68_2495_MONOMER or MetaCyc_GI68_3297_MONOMER

22. acetyl-CoA:UDP-2-acetamido-3-amino-2,3-dideoxy-alpha-D-glucuronate 3-N-acetyltransferase, EC 2.3.1.201, 2.3.1.-
   H(+) + CoA + UDP-2,3-diacetamido-2,3-dideoxy-alpha-D-glucuronate <=> acetyl-CoA(4-) + UDP-2-acetamido-3-amino-2,3-dideoxy-alpha-D-glucuronate  (intracellular)
   Genes: Odosp_0959

23. acetyl-CoA:UDP-4-amino-4,6-dideoxy-N-acetyl-beta-L-altrosamine 4-N-acetyltransferase, EC 2.3.1.202
   H(+) + CoA + UDP-2,4-diacetamido-2,4,6-trideoxy-beta-L-altrose <=> acetyl-CoA(4-) + UDP-4-amino-4,6-dideoxy-N-acetyl-beta-L-altrosamine  (intracellular)

24. UDP-4-amino-4,6-dideoxy-N-acetyl-beta-L-altrosamine:2-oxoglutarate aminotransferase, EC 2.6.1.92
   2-oxoglutarate + UDP-4-amino-4,6-dideoxy-N-acetyl-beta-L-altrosamine <=> UDP-2-acetamido-2,6-dideoxy-beta-L-arabino-hex-4-ulose + L-glutamate  (intracellular)
   Genes: MetaCyc_GI68_121_MONOMER

25. UDP-N-acetylglucosamine hydro-lyase (inverting; UDP-2-acetamido-2,6-dideoxy-beta-L-arabino-hexos-4-ulose-forming), EC 4.2.1.115
   UDP-N-acetyl-alpha-D-glucosamine(2-) <=> UDP-2-acetamido-2,6-dideoxy-beta-L-arabino-hex-4-ulose + H2O  (intracellular)
   Genes: MetaCyc_GI68_120_MONOMER

26. L-glutamine:D-fructose-6-phosphate isomerase (deaminating), EC 2.6.1.16
   L-glutamine zwitterion + beta-D-fructofuranose 6-phosphate(2-) <=> 2-ammonio-2-deoxy-D-glucopyranose 6-phosphate(1-) + L-glutamate  (intracellular)
   Genes: Odosp_0644 or Odosp_1893 or Odosp_2261 or MetaCyc_GI68_648_MONOMER

27. D-glucosamine-6-phosphate aminohydrolase (ketol isomerizing), EC 3.5.99.6
   H2O + 2-ammonio-2-deoxy-D-glucopyranose 6-phosphate(1-) <=> NH4(+) + beta-D-fructofuranose 6-phosphate(2-)  (intracellular)
   Genes: Odosp_2261 or Odosp_1893 or Odosp_0644 or MetaCyc_GI68_2307_MONOMER

28. alpha-D-Glucose 6-phosphate ketol-isomerase, EC 5.3.1.9
   beta-D-fructofuranose 6-phosphate(2-) <=> alpha-D-glucose 6-phosphate(2-)  (intracellular)
   Genes: Odosp_0660 or MetaCyc_GI68_665_MONOMER

29. ATP:alpha-D-glucose 6-phosphotransferase, EC 2.7.1.1, 2.7.1.2
   H(+) + alpha-D-glucose 6-phosphate(2-) + ADP <=> ATP + alpha-D-glucose  (intracellular)
   Genes: Odosp_0166 or Odosp_0254

30. Polyphosphate:D-glucose 6-phosphotransferase, EC 2.7.1.63
   an oligophosphate + alpha-D-glucose <=> an oligophosphate + alpha-D-glucose 6-phosphate(2-)  (intracellular)
   Genes: Odosp_0166 or Odosp_0254

31. ATP:D-fructose 6-phosphotransferase, EC 2.7.1.1, 2.7.1.4
   H(+) + ADP + beta-D-fructofuranose 6-phosphate(2-) <=> beta-D-fructofuranose + ATP  (intracellular)
   Genes: Odosp_0577

32. D-mannose-6-phosphate aldose-ketose-isomerase, EC 5.3.1.8
   beta-D-fructofuranose 6-phosphate(2-) <=> D-mannopyranose 6-phosphate(2-)  (intracellular)
   Genes: Odosp_3232 or MetaCyc_GI68_3291_MONOMER

33. D-mannose 6-phosphate 1,6-phosphomutase, EC 5.4.2.8
   alpha-D-mannose 1-phosphate(2-) <=> D-mannopyranose 6-phosphate(2-)  (intracellular)
   Genes: Odosp_1839 or Odosp_1923 or MetaCyc_GI68_1859_MONOMER

34. D-Glucosamine 1-phosphate 1,6-phosphomutase, EC 5.4.2.10, 5.4.2.2
   alpha-D-glucosamine 1-phosphate(1-) <=> 2-ammonio-2-deoxy-D-glucopyranose 6-phosphate(1-)  (intracellular)
   Genes: MetaCyc_GI68_1859_MONOMER

35. N-Acetyl-D-glucosamine-6-phosphate amidohydrolase, EC 3.5.1.25
   H2O + N-acetyl-D-glucosamine 6-phosphate <=> acetate + 2-ammonio-2-deoxy-D-glucopyranose 6-phosphate(1-)  (intracellular)

36. Acetyl-CoA:D-glucosamine-1-phosphate N-acetyltransferase, EC 2.3.1.157
   H(+) + CoA + N-acetyl-alpha-D-glucosamine 1-phosphate(2-) <=> acetyl-CoA(4-) + alpha-D-glucosamine 1-phosphate(1-)  (intracellular)

37. 2,3-diacetamido-2,3-dideoxy-alpha-D-glucuronate 2-epimerase, EC 5.1.3.23
   UDP-2,3-diacetamido-2,3-dideoxy-alpha-D-glucuronate <=> UDP-2,3-diacetamido-2,3-dideoxy-alpha-D-mannuronate  (intracellular)
   Genes: Odosp_0942

38. phosphoenolpyruvate:N-acetyl-D-mannosamine-6-phosphate C-(1-carboxyvinyl)transferase (phosphate-hydrolysing, 2-carboxy-2-oxoethyl-forming), EC 2.5.1.56, 2.5.1.57
   N-acetyl-D-mannosamine-6-phosphate + H2O + phosphoenolpyruvate <=> N-acetylneuraminate-9-phosphate + phosphate  (intracellular)
   Genes: Odosp_0125

39. UDP-2,4-bis(acetamido)-2,4,6-trideoxy-beta-L-altropyranose hydrolase, EC 3.6.1.57
   H2O + UDP-2,4-diacetamido-2,4,6-trideoxy-beta-L-altrose <=> H(+) + UDP + 2,4-diacetamido-2,4,6-trideoxy-beta-L-altrose  (intracellular)

40. GTP:alpha-D-mannose-1-phosphate guanylyltransferase, EC 2.7.7.13
   H(+) + GTP + alpha-D-mannose 1-phosphate(2-) <=> diphosphate(3-) + GDP-alpha-D-mannose  (intracellular)
   Genes: Odosp_0464 or Odosp_3345 or MetaCyc_GI68_467_MONOMER or MetaCyc_GI68_3405_MONOMER

41. GDP:D-mannose-1-phosphate guanylyltransferase, EC 2.7.7.22
   H(+) + GDP-alpha-D-mannose + phosphate <=> H(+) + GDP(2-) + alpha-D-mannose 1-phosphate(2-)  (intracellular)
   Genes: Odosp_0464 or Odosp_3345

42. UTP:N-acetyl-alpha-D-glucosamine-1-phosphate uridylyltransferase, EC 2.7.7.23
   H(+) + diphosphate(3-) + UDP-N-acetyl-alpha-D-glucosamine(2-) <=> H(+) + UTP (3-) + N-acetyl-alpha-D-glucosamine 1-phosphate(2-)  (intracellular)

43. alpha-L-arabinan arabinofuranohydrolase, EC 3.2.1.55
   H2O + Arabinan <=> L-arabinopyranose + Arabinan  (intracellular)
   Genes: Odosp_3390

Subsystem: Amino sugar and nucleotide sugar metabolism